# Triacylglycerol Degradation TG(16:0/18:1(11Z)/20:1(13Z)) (SMP0012513, PW013376)

Organism: Arabidopsis thaliana
Category: Metabolite Pathway / Metabolic

## Summary
In higher plants, the primary seed storage reserve is triacylglycerol rather than carbohydrates. Thus, triacylglycerol degradation is an important pathway from which plants obtain energy for growth. First, triacylglycerol lipase, an enzyme localized to the oil body (storage vacuole) membrane, catalyzes the conversion of a triglyceride into a 1,2-diglyceride. Second, the predicted enzyme diglyceride lipase (coloured orange in the image) is theorized to catalyze the conversion of a 1,2-diglyceride iinto a 2-acylglycerol. Third, a 2-acylglycerol is spontaneously converted into a 1-monoglyceride. Fourth, acylhydrolase catalyzes the conversion of a 1-monoglyceride into glycerol. Fifth, glycerol kinase catalyzes the conversion of glycerol into glycerol 3-phosphate. Sixth, glycerol-3-phosphate dehydrogenase (coloured dark green in the image), localized to the mitochondrial inner membrane, catalyzes the conversion of glycerol 3-phosphate into glycerone phosphate.

## Proteins
glycerol kinase (NHO1, Q9M8L4); acylhydrolase (DSEL, O49523); glycerol 3-phosphate transporter (?, Z0Z000); glycerol-3-phosphate dehydrogenase (SDP6, Q9SS48); diglyceride lipase (?, Z0Z000); triacylglycerol lipase (SDP1, Q9LZA6)

## Metabolites
Adenosine diphosphate; Adenosine triphosphate; DG(16:0/18:1(11Z)/0:0); Glycerol; Glycerol 3-phosphate; Glycerone phosphate; Hydrogen Ion; MG(0:0/18:1(11Z)/0:0); MG(18:1(11Z)/0:0/0:0); Palmitic acid; Paullinic acid; TG(16:0/18:1(11Z)/20:1(13Z)); Water; an electron-transfer quinone; cis-Vaccenic acid; electron-transfer quinol

## Reactions
1. TG(16:0/18:1(11Z)/20:1(13Z)) + Water => DG(16:0/18:1(11Z)/0:0) + Hydrogen Ion + Paullinic acid; catalysed by triacylglycerol lipase (SDP1); EC 3.1.1.3
2. Water + DG(16:0/18:1(11Z)/0:0) => Palmitic acid + Hydrogen Ion + MG(0:0/18:1(11Z)/0:0); catalysed by diglyceride lipase (?); EC 3.1.1.34/3.1.1.79
3. MG(0:0/18:1(11Z)/0:0) => MG(18:1(11Z)/0:0/0:0); spontaneous
4. Water + MG(18:1(11Z)/0:0/0:0) => Glycerol + Hydrogen Ion + cis-Vaccenic acid; catalysed by acylhydrolase (DSEL); EC 3.1.1.23
5. Glycerol + Adenosine triphosphate <=> Adenosine diphosphate + Hydrogen Ion + Glycerol 3-phosphate; catalysed by glycerol kinase (NHO1); EC 2.7.1.30
6. Transport: Glycerol 3-phosphate [Cytosol] => Glycerol 3-phosphate [Mitochondrial Inner Membrane]; transporter: glycerol 3-phosphate transporter (?)
7. Glycerol 3-phosphate + an electron-transfer quinone => Glycerone phosphate + electron-transfer quinol; catalysed by glycerol-3-phosphate dehydrogenase (SDP6); EC 1.1.5.3

## Linked pathways
diacylglycerol and triacylglycerol biosynthesis via TG(16:0/18:1(11Z)/20:1(13Z))

## References
PMID 22303259, PMID 21477884, PMID 14756771, PMID 12586344, PMID 11130712, PMID 27862469, PMID 11130713